modelPP_Insulin (edkerk/pcSecYeastSpecies): Sterol Metabolism
Organism: Komagataella phaffii GS115
3 reactions.
The model file names no subsystems; reactions are grouped by the subsystem or pathway that their identifiers have in BiGG, VMH, KEGG or MetaCyc, so a group may be only a fragment of its pathway.

1. C-4 sterol methyl oxidase (4-methylzymosterol) (C4STMO2)
   2 H+ + 3 Oxygen + 3 NADPH + 4-methylzymosterol => 4 H2O + 3 NADP + zymosterol intermediate 1 (4alpha-carboxy-5alpha-cholesta-8,24-dien-3beta-ol)  (cytoplasm)

2. C-3 sterol dehydrogenase (zymosterol) (C3STDH2), EC 5.3.3.1
   NAD+ + zymosterol intermediate 1 (4alpha-carboxy-5alpha-cholesta-8,24-dien-3beta-ol) => CO2 + NADH + zymosterol intermediate 2  (cytoplasm)

3. C-3 sterol keto reductase (zymosterol) (C3STKR2)
   H+ + NADPH + zymosterol intermediate 2 => NADP + zymosterol  (cytoplasm)